bile acid 7beta-dehydroxylation in an organism or community that the file does not name
Subsystem of GCA_900447045.1 (dienerlab/2026_strain_course), a genome-scale metabolic model of an organism or community that the file does not name. It holds 4 reactions and 3 genes.

- H+ + NADH + 12alpha-Hydroxy-3-oxochola-4,6-dienoate → NAD + 12-alpha-hydroxy-3 oxochol-4-enoate in the cytosol. 3-dehydro-bile acid Δ4,6-reductase (EC 1.3.1.116), encoded by UAWH01000014_1_418 or UAWH01000014_1_960.
- H+ + NADH + 12-alpha-hydroxy-3 oxochol-4-enoate → NAD + (5beta,12alpha)-12-hydroxy-3-oxocholan-24-oate in the cytosol. rxn43871_c0 (EC 1.3.1.114), encoded by UAWH01000019_1_65.
- H+ + NADH + 3-oxochol-4,6-dienoate-c0 → NAD + 3-oxochol-4-en-24-oate-c0 in the cytosol. 3-dehydro-bile acid Δ4,6-reductase (EC 1.3.1.116), encoded by UAWH01000014_1_418 or UAWH01000014_1_960.
- H+ + NADH + 3-oxochol-4-en-24-oate-c0 → NAD + 3-Oxo-5beta-cholanate in the cytosol. 3-dehydro-bile acid Δ4,6-reductase (EC 1.3.1.114), encoded by UAWH01000019_1_65.

Genes: UAWH01000014_1_418, UAWH01000014_1_960, UAWH01000019_1_65